One subsystem of Gut microbiome atlas model msp_0125, a genome-scale metabolic model of Firmicutes bacterium CAG:24 / [Clostridium] sp. 2789STDY5834869 & 2789STDY5834922 (metagenomic species pangenome msp_0125): 7 reactions.
The model file names no subsystems; reactions are grouped by the subsystem or pathway that their identifiers have in BiGG, VMH, KEGG or MetaCyc, so a group may be only a fragment of its pathway.

reaction | equation | compartment | EC | gene rule | PMID
ATP:pyridoxal 5'-phosphotransferase | ATP + Pyridoxal -> ADP + Pyridoxal phosphate | cytosol | 2.7.1.35 | - | -
ATP:pyridoxal 5'-phosphotransferase | ATP + Pyridoxol -> ADP + Pyridoxine phosphate | cytosol | 2.7.1.35 | - | -
ATP:pyridoxal 5'-phosphotransferase | ATP + PM -> ADP + Pyridoxamine phosphate | cytosol | 2.7.1.35 | - | -
O-Phospho-4-hydroxy-L-threonine:2-oxoglutarate aminotransferase | 2-Oxoglutarate + 4-(Phosphonooxy)-threonine <-> L-Glutamate + 2-Oxo-3-hydroxy-4-phosphobutanoate | cytosol | 2.6.1.52 | - | -
O-Phospho-4-hydroxy-L-threonine phospho-lyase (adding water) | H2O + 4-(Phosphonooxy)-threonine -> Phosphate + H+ + 4-Hydroxy-L-threonine | cytosol | 4.2.3.1 | - | -
NAD-dependent threonine 4-phosphate dehydrogenase | NAD + 4-(Phosphonooxy)-threonine <-> NADH + H+ + 2-Amino-3-oxo-4-phosphonooxybutyrate | cytosol | 1.1.1.262 | - | -
rxn05116 | H+ + 2-Amino-3-oxo-4-phosphonooxybutyrate -> CO2 + 3-Amino-2-oxopropyl phosphate | cytosol | - | - | -

Subsystem: Vitamin B6 metabolism